Glutathione metabolism in Corynebacterium striatum
Subsystem of 43770.575 (emmamglass/Bacterial_Pathogens_GENRE_Database), a genome-scale metabolic model of Corynebacterium striatum. It holds 5 reactions and 9 genes.
The model file names no subsystems; reactions are grouped by the subsystem or pathway that their identifiers have in BiGG, VMH, KEGG or MetaCyc, so a group may be only a fragment of its pathway.
Identifiers like cstr:CBE89_01185 are KEGG genes, often of other species, which seem to stand in for this genome's matching genes.

1. Cytosol Aminopeptidase (rxn31689_c), EC 3.4.11.1, 3.4.11.2, 3.4.11.23
   R-S-Cysteinylglycine + H2O <=> R-S-Alanine + Glycine  (cytosol)
   Genes: cstr:CBE89_01185 or est:DN752_07910 or cstr:CBE89_03835 or cstr:CBE89_04915

2. L-cysteinylglycine dipeptidase (rxn32991_c), EC 3.4.11.1, 3.4.11.2, 3.4.11.23
   Cys-Gly + H2O <=> L-Cysteine + Glycine  (cytosol)
   Genes: cstr:CBE89_01185 or est:DN752_07910 or cstr:CBE89_03835 or cstr:CBE89_04915

3. Gamma-Glutamylcysteine Synthetase (rxn27893_c), EC 6.3.2.2
   ATP + L-Glutamate + L-Cysteine => gamma-Glutamylcysteine + ADP + Phosphate + H+  (cytosol)
   Genes: cstr:CBE89_02590 or req:REQ_04660

4. S-adenosylmethioninamine:cadaverine 3-aminopropyltransferase (rxn12049_c), EC 2.5.1.16
   Cadaverine + S-Adenosylmethioninamine <=> Aminopropylcadaverine + H+ + 5-Methylthioadenosine  (cytosol)
   Genes: odi:ODI_R0484

5. Isocitrate Dehydrogenase (Nadp+) (rxn33806_c), EC 1.1.1.42
   NADP + Isocitrate => NADPH + CO2 + 2-Oxoglutarate  (cytosol)
   Genes: cmin:NCTC10288_02019 or cstr:CBE89_10980